bin_148 (David-Lee86/min-com-choc): adenosylcobinamide-GDP biosynthesis from cobyrinate a,c-diamide
Organism: an organism or community that the file does not name
6 reactions and 4 genes.

reaction | equation | compartment | EC | gene rule | PMID
RXN-19344 | cob(II)yrinate a,c-diamide + a => cob(II)yrinate a,c-diamide-[corrinoid adenosyltranferase] | cytosol | - | - | -
cob(II)yrinic acid-a,c-diamide:FMN oxidoreductase | a [reduced flavoprotein] + 2 cob(II)yrinate a,c-diamide-[corrinoid adenosyltranferase] => an [oxidized flavoprotein] + 2 cob(I)yrinate a,c-diamide-[corrinoid adenosyltranferase] + 2 H+ | cytosol | - | - | -
ATP:cob(I)yrinic acid-a,c-diamide Cobeta-adenosyltransferase | 2 ATP + 2 cob(I)yrinate a,c-diamide-[corrinoid adenosyltranferase] => 2 adenosyl-cob(III)yrinate a,c-diamide + 2 triphosphate + 2 a | cytosol | - | - | -
adenosylcobyric acid synthase (glutamine-hydrolysing) | adenosyl-cob(III)yrinate a,c-diamide + 4 L-glutamine + 4 ATP + 4 H2O => 4 H+ + 4 L-glutamate + adenosylcobyrate + 4 ADP + 4 phosphate | cytosol | - | bin_148_contig8_128841_130415_- | -
adenosylcobyric acid:(R)-1-aminopropan-2-yl phosphate ligase | ATP + adenosylcobyrate + (R)-1-amino-2-propanol O-2-phosphate => ADP + adenosyl-cobinamide phosphate + phosphate + H+ | cytosol | - | (bin_148_contig14_120493_120747_-) or (bin_148_contig14_119792_120496_-) | -
Adenosyl cobinamide phosphate guanyltransferase | H+ + adenosyl-cobinamide phosphate + GTP => adenosylcobinamide-GDP + diphosphate | cytosol | - | bin_148_contig14_126077_126721_+ | -

Genes: bin_148_contig14_126077_126721_+, bin_148_contig14_120493_120747_-, bin_148_contig14_119792_120496_-, bin_148_contig8_128841_130415_-